AGORA2 Escherichia coli 95 0943: Biotin metabolism
Organism: Escherichia coli 95 0943
19 reactions and 13 genes.

1. 8-amino-7-oxononanoate synthase, EC 2.3.1.47
   L-alanine + H+ + Pimeloyl-CoA <=> 8-Amino-7-oxononanoate + CO2 + CoA  (cytosol)

2. adenosylmethionine-8-amino-7-oxononanoate transaminase, EC 2.6.1.62
   8-Amino-7-oxononanoate + S-Adenosyl-L-methionine <=> S-Adenosyl-4-methylthio-2-oxobutanoate + 7,8-Diaminononanoate  (cytosol)
   Genes: 1005408.3.992.peg

3. dethiobiotin synthase, EC 6.3.3.3
   ATP + CO2 + 7,8-Diaminononanoate => ADP + Dethiobiotin + 3 H+ + phosphate  (cytosol)
   Genes: 1005408.3.2289.peg or 1005408.3.996.peg

4. Biotin synthase, EC 2.8.1.6
   S-Adenosyl-L-methionine + Dethiobiotin + Sulfur => Biotin + 5-Deoxyadenosine + H+ + L-methionine  (cytosol)
   Genes: 1005408.3.993.peg

5. Biotin-amide amidohydrolase
   Biotin amide + H2O <=> Biotin + Ammonium  (cytosol)
   Genes: WP_001301638.1 or EC950943_RS01725

6. Biotin sulfoxide reductase, EC 1.-.-.-
   d-biotin d-sulfoxide + H+ + NADH => Biotin + H2O + NAD+  (cytosol)
   Genes: WP_000185340.1 or EC950943_RS03855

7. Biotin sulfoxide reductase, EC 1.-.-.-
   d-biotin d-sulfoxide + H+ + NADPH => Biotin + H2O + NADP+  (cytosol)
   Genes: EC950943_RS03855 or WP_000185340.1

8. biotin-carboxyl-carrier-protein:carbon-dioxide ligase (ADP-forming)
   Holocarboxylase (biotin covalent bound to Lys residue of apoC) + ATP + Bicarbonate => ADP + Carboxybiotin-carboxyl-carrier protein + H+ + phosphate  (cytosol)
   Genes: (EC950943_RS05380 and unknown gene and EC950943_RS01655 and EC950943_RS05375) or WP_000815575.1

9. Biotinidase (Biotin), EC 3.5.1.12
   Biocytin + H2O => Biotin + L-lysine  (cytosol)
   Genes: EC950943_RS01725 or WP_001301638.1

10. Malonyl-CoA methyltransferase BioC, EC 2.1.1.197
   S-Adenosyl-L-methionine + Malonyl-CoA => S-Adenosyl-L-homocysteine + Malonyl-CoA methyl ester  (cytosol)

11. Malonyl-CoA condensation catalyzed by FabH
   H+ + Malonyl-[acyl-carrier protein] + Malonyl-CoA methyl ester => 3-ketoglutaryl-ACP methyl ester + CO2 + CoA  (cytosol)

12. 3-ketoacyl-ACP-reductase (FabG)
   3-ketoglutaryl-ACP methyl ester + H+ + NADPH => 3-hydroxyglutaryl-ACP methyl ester + NADP+  (cytosol)

13. 3-hydroxyacyl-ACP-dehydratase (FabZ)
   3-hydroxyglutaryl-ACP methyl ester => Enoylglutaryl-ACP methyl ester + H2O  (cytosol)

14. Enoyl-ACP-reductase (FabI)
   Enoylglutaryl-ACP methyl ester + H+ + NADPH => Glutaryl-ACP methyl ester + NADP+  (cytosol)

15. Glutaryl-ACP condensation catalyzed by FabB or FabF
   Glutaryl-ACP methyl ester + H+ + Malonyl-[acyl-carrier protein] => 3-ketopimeloyl-ACP methyl ester + acyl carrier protein + CO2  (cytosol)

16. 3-ketoacyl-ACP-reductase (FabG)
   3-ketopimeloyl-ACP methyl ester + H+ + NADPH => 3-hydroxypimeloyl-ACP methyl ester + NADP+  (cytosol)

17. 3-hydroxyacyl-ACP-dehydratase (FabZ)
   3-hydroxypimeloyl-ACP methyl ester => Enoylpimeloyl-ACP methyl ester + H2O  (cytosol)

18. Enoyl-ACP-reductase (FabI)
   Enoylpimeloyl-ACP methyl ester + H+ + NADPH => NADP+ + Pimeloyl-ACP methyl ester  (cytosol)

19. Cleavage of ester from pimeloyl-ACP methyl ester (BioH), EC 3.1.1.85
   H2O + Pimeloyl-ACP methyl ester => H+ + methanol + Pimeloyl-ACP  (cytosol)
   Genes: 1005408.3.4332_4.peg